One subsystem of The Consensus Genome-Scale Metabolic Model of Yeast (hongzhonglu/digital_cell_course), a genome-scale metabolic model of Saccharomyces cerevisiae S288C: 8 reactions and 4 genes.

1. aldehyde dehydrogenase (tryptophol, NAD), EC 1.1.1.-, 1.1.1.1, 1.1.1.284
   H+ + indol-3-ylacetaldehyde + NADH → NAD + tryptophol  (cytoplasm)
   Genes: ADH5 [YBR145W] or SFA1 [YDL168W] or ADH1 [YOL086C]
   Evidence: PMID 12702265
   KEGG R02679; MetaNetX MNXR95724

2. formaldehyde dehydrogenase, EC 1.1.1.-, 1.1.1.1, 1.1.1.284
   formaldehyde + glutathione + NAD → H+ + NADH + S-formylglutathione  (cytoplasm)
   Genes: SFA1 [YDL168W]
   MetaNetX MNXR99236

3. tyrosine transaminase, EC 2.6.1.39, 2.6.1.57
   3-(4-hydroxyphenyl)pyruvate + L-glutamate ⇌ 2-oxoglutarate + L-tyrosine  (cytoplasm)
   Genes: ARO8 [YGL202W]
   Evidence: PMID 9491082, 9491083
   KEGG R00734; MetaNetX MNXR105000

4. acid phosphatase / phosphotransferase
   H2O + O(4)-phospho-L-tyrosine → L-tyrosine + phosphate  (cytoplasm)
   MetaNetX MNXR104998
   Note: added after the Biolog update (PR #149); rhea:30863;O(4)-phospho-L-tyrosine_P Source

5. 4-Hydroxyphenylpyruvate:oxygen oxidoreductase (hydroxylating,decarboxylating), EC 1.13.11.27
   3-(4-hydroxyphenyl)pyruvate + oxygen → CO2 + homogentisate  (cytoplasm)
   KEGG R02521; MetaNetX MNXR94843
   Note: added after the Biolog update (PR #149); rhea:16189;L-tyrosine_N Source

6. Homogentisate:oxygen 1,2-oxidoreductase (decyclizing), EC 1.13.11.5
   oxygen + homogentisate → H+ + 4-maleylacetoacetate  (cytoplasm)
   KEGG R02519; MetaNetX MNXR100628
   Note: added after the Biolog update (PR #149); rhea:15449;L-tyrosine_N Source

7. 4-Maleylacetoacetate cis-trans-isomerase, EC 5.2.1.2
   4-maleylacetoacetate → 4-fumarylacetoacetate  (cytoplasm)
   KEGG R03181; MetaNetX MNXR101325
   Note: added after the Biolog update (PR #149); rhea:14817;L-tyrosine_N Source

8. 4-fumarylacetoacetate fumarylhydrolase, EC 3.7.1.2
   H2O + 4-fumarylacetoacetate → fumarate + H+ + acetoacetate  (cytoplasm)
   KEGG R01364; MetaNetX MNXR99706
   Note: added after the Biolog update (PR #149); rhea:10244;L-tyrosine_N Source

Genes: ADH5, SFA1, ADH1, ARO8

Subsystem: Tyrosine metabolism